Pseudomonas_E_sp__S3_bc03__testmultiplegenomes_RAST_fbamodel_SEED_model (TheMEMOLab/SalmonMicrobialGenomeAtlas_SMGA): beta-Alanine metabolism
Organism: an organism or community that the file does not name
4 reactions and 12 genes.
The model file names no subsystems; reactions are grouped by the subsystem or pathway that their identifiers have in BiGG, VMH, KEGG or MetaCyc, so a group may be only a fragment of its pathway.

1. 3 Oxopropanoate NAD plus oxidoreductase decarboxylating CoA acetylating, EC 1.2.1.18, 1.2.1.27
   NAD + CoA + 3-Oxopropanoate <=> NADH + CO2 + Acetyl-CoA  (cytosol_0)
   Genes: Pseudomonas_E_sp._S3_bc03__testmultiplegenomes.RAST.CDS.1957

2. L-Alanine:3-oxopropanoate aminotransferase, EC 2.6.1.18
   L-Alanine + 3-Oxopropanoate <=> Pyruvate + beta-Alanine  (cytosol_0)
   Genes: Pseudomonas_E_sp._S3_bc03__testmultiplegenomes.RAST.CDS.1979 or Pseudomonas_E_sp._S3_bc03__testmultiplegenomes.RAST.CDS.5825 or Pseudomonas_E_sp._S3_bc03__testmultiplegenomes.RAST.CDS.3107

3. 3 aminopropanal NAD plus oxidoreductase, EC 1.2.1.-, 1.2.1.19, 1.2.1.3
   NADH + 2 H+ + beta-Alanine <=> H2O + NAD + 3-Aminopropanal  (cytosol_0)
   Genes: Pseudomonas_E_sp._S3_bc03__testmultiplegenomes.RAST.CDS.969 or Pseudomonas_E_sp._S3_bc03__testmultiplegenomes.RAST.CDS.237 or Pseudomonas_E_sp._S3_bc03__testmultiplegenomes.RAST.CDS.3599 or Pseudomonas_E_sp._S3_bc03__testmultiplegenomes.RAST.CDS.682 or Pseudomonas_E_sp._S3_bc03__testmultiplegenomes.RAST.CDS.2974 or Pseudomonas_E_sp._S3_bc03__testmultiplegenomes.RAST.CDS.3168 or Pseudomonas_E_sp._S3_bc03__testmultiplegenomes.RAST.CDS.3538

4. Pantoate beta alanine ligase AMP forming, EC 6.3.2.1
   ATP + beta-Alanine + Pantoate => PPi + AMP + 2 H+ + PAN  (cytosol_0)
   Genes: Pseudomonas_E_sp._S3_bc03__testmultiplegenomes.RAST.CDS.3724